One subsystem of 2702.165 (emmamglass/Gardnerella_Pangenome), a genome-scale metabolic model of Gardnerella vaginalis: 36 reactions and 5 genes.
The model file names no subsystems; reactions are grouped by the subsystem or pathway that their identifiers have in BiGG, VMH, KEGG or MetaCyc, so a group may be only a fragment of its pathway.
Gene identifiers with a prefix, such as gvg:HMPREF0421_21228, appear to be sequence matches in KEGG and can belong to other species.

- D-3-Hydroxydodecanoyl-[acp] + NADP <=> 3-oxododecanoyl-acp + NADPH in the cytosol. 3-Oxo-Dodecanoyl-[Acyl-Carrier Protein] Reductase (EC 1.1.1.100, 2.3.1.85, 2.3.1.86), encoded by gvg:HMPREF0421_21228.
- Decanoyl-ACP + Malonyl-acyl-carrierprotein- <=> CO2 + 3-oxododecanoyl-acp + ACP in the cytosol. 3-oxo-dodecanoyl-[acyl-carrier protein] synthase (EC 2.3.1.179, 2.3.1.180, 2.3.1.41), encoded by gvg:HMPREF0421_21228.
- Myristoyl-ACP + Malonyl-acyl-carrierprotein- <=> 3-oxohexadecanoyl-acp + CO2 + ACP in the cytosol. 3-oxoacyl-[acyl-carrier-protein] synthase (EC 2.3.1.179, 2.3.1.180, 2.3.1.41), encoded by gvg:HMPREF0421_21228.
- R-3-hydroxypalmitoyl-acyl-carrierprotein- + NADP + 2 H+ <=> NADPH + 3-oxohexadecanoyl-acp in the cytosol. (3R)-3-Hydroxypalmitoyl-[acyl-carrier-protein]:NADP+ oxidoreductase (EC 1.1.1.100, 2.3.1.85, 2.3.1.86), encoded by gvg:HMPREF0421_21228.
- Acetyl-ACP + Malonyl-acyl-carrierprotein- <=> Acetoacetyl-ACP + CO2 + ACP in the cytosol. Acetoacetyl-[Acyl-Carrier Protein] Synthase (EC 2.3.1.179, 2.3.1.180, 2.3.1.41), encoded by gvg:HMPREF0421_21228.
- (R)-3-Hydroxybutanoyl-[acyl-carrier protein] + NADP <=> NADPH + Acetoacetyl-ACP in the cytosol. (3R)-3-Hydroxybutanoyl-[acyl-carrier protein]:NADP+ oxidoreductase (EC 1.1.1.100, 2.3.1.85, 2.3.1.86), encoded by gvg:HMPREF0421_21228.
- hexadecanoyl-acp + H+ + Malonyl-acyl-carrierprotein- <=> 3-Oxostearoyl-[acp] + CO2 + ACP in the cytosol. 3-Oxoacyl-[Acyl-Carrier-Protein] Synthase Homolog (EC 2.3.1.-, 2.3.1.179, 2.3.1.41), encoded by gvg:HMPREF0421_21228.
- Dodecanoyl-ACP + Malonyl-acyl-carrierprotein- <=> CO2 + 3-oxotetradecanoyl-acp + ACP in the cytosol. Beta-Ketoacyl-Acp Synthetase (EC 2.3.1.179, 2.3.1.180, 2.3.1.41), encoded by gvg:HMPREF0421_21228.
- HMA + NADP <=> 3-oxotetradecanoyl-acp + NADPH in the cytosol. 3-Oxo-Meristoyl-[Acyl-Carrier Protein] Reductase (EC 1.1.1.100, 2.3.1.85, 2.3.1.86), encoded by gvg:HMPREF0421_21228.
- Malonyl-CoA + H+ + ACP <=> CoA + Malonyl-acyl-carrierprotein- in the cytosol. FabD (EC 2.3.1.39, 2.3.1.85, 2.3.1.86), encoded by gvg:HMPREF0421_21228.
- Octanoyl-ACP + Malonyl-acyl-carrierprotein- <=> 3-oxodecanoyl-acp + CO2 + ACP in the cytosol. 3-oxo-decanoyl-[acyl-carrier protein] synthase (EC 2.3.1.179, 2.3.1.180, 2.3.1.41), encoded by gvg:HMPREF0421_21228.
- (R)-3-Hydroxydecanoyl-[acyl-carrier protein] + NADP <=> NADPH + H+ + 3-oxodecanoyl-acp in the cytosol. (3R)-3-Hydroxydecanoyl-[acyl-carrier-protein]:NADP+ oxidoreductase (EC 1.1.1.100, 2.3.1.85, 2.3.1.86), encoded by gvg:HMPREF0421_21228.
- Acetyl-CoA + ACP <=> CoA + Acetyl-ACP in the cytosol. 3-oxoacyl-[acyl-carrier-protein] synthase III, beta-ketoacyl-ACP synthase III / 3-ketoacyl-acyl carrier protein synthase III (KAS III) (EC 2.3.1.179, 2.3.1.180, 2.3.1.38), encoded by gvg:HMPREF0421_21228.
- Butyryl-ACP + Malonyl-acyl-carrierprotein- <=> 3-Oxohexanoyl-[acp] + CO2 + ACP in the cytosol. 3-oxo-hexanoyl-[acyl-carrier protein] synthase (EC 2.3.1.179, 2.3.1.180, 2.3.1.41), encoded by gvg:HMPREF0421_21228.
- NADP + D-3-Hydroxyhexanoyl-[acp] <=> NADPH + 3-Oxohexanoyl-[acp] in the cytosol. 3-Hydroxyhexanoyl-[Acyl-Carrier Protein] Reductase (EC 1.1.1.100, 2.3.1.85, 2.3.1.86), encoded by gvg:HMPREF0421_21228.
- H+ + Hexanoyl-ACP + Malonyl-acyl-carrierprotein- <=> CO2 + 3-oxooctanoyl-acp + ACP in the cytosol. 3-oxo-octanoyl-[acyl-carrier protein] synthase (EC 2.3.1.179, 2.3.1.180, 2.3.1.41), encoded by gvg:HMPREF0421_21228.
- (R)-3-Hydroxyoctanoyl-[acyl-carrier protein] + NADP <=> 3-oxooctanoyl-acp + NADPH + H+ in the cytosol. (3R)-3-Hydroxyoctanoyl-[acyl-carrier-protein]:NADP+ oxidoreductase (EC 1.1.1.100, 2.3.1.85, 2.3.1.86), encoded by gvg:HMPREF0421_21228.
- NADPH + H+ + 3-Oxostearoyl-[acp] <=> NADP + 3-Hydroxystearoyl-[acp] in the cytosol. 3-oxoacyl-[acyl-carrier-protein] reductase (EC 1.1.1.100), encoded by gvg:HMPREF0421_21228.
- 3-Hydroxystearoyl-[acp] <=> (2E)-Octadecenoyl-[acp] + H2O in the cytosol. 3-Hydroxyacyl-Thioester Dehydratase (EC 4.2.1.-), encoded by gvg:HMPREF0421_21228.
- Stearoyl-[acyl-carrier protein] + NAD <=> NADH + H+ + (2E)-Octadecenoyl-[acp] in the cytosol. Trans-Octadec-2-Enoyl-[Acyl-Carrier-Protein] Reductase (EC 1.3.1.-, 1.3.1.9), encoded by gvg:HMPREF0421_21228.
- Dodecanoyl-ACP + NAD <=> (2E)-Dodecenoyl-[acp] + NADH + 2 H+ in the cytosol. Trans Dodec-2-Enoyl-[Acp] Reductase (EC 1.3.1.9, 2.3.1.86), encoded by gvg:HMPREF0421_21228.
- D-3-Hydroxydodecanoyl-[acp] <=> H2O + (2E)-Dodecenoyl-[acp] in the cytosol. Fatty-Acid Synthase (EC 2.3.1.85, 2.3.1.86, 4.2.1.58), encoded by gvg:HMPREF0421_21228.
- Decanoyl-ACP + NAD <=> (2E)-Decenoyl-[acp] + NADH + 2 H+ in the cytosol. 2enoyl-acp reductase (c10:0) (EC 1.3.1.9, 2.3.1.86), encoded by gvg:HMPREF0421_21228.
- (R)-3-Hydroxydecanoyl-[acyl-carrier protein] <=> H2O + H+ + (2E)-Decenoyl-[acp] in the cytosol. Fatty-Acid Synthase (EC 2.3.1.85, 2.3.1.86, 4.2.1.58), encoded by gvg:HMPREF0421_21228.
- (R)-3-Hydroxyoctanoyl-[acyl-carrier protein] <=> (2E)-Octenoyl-[acp] + H2O in the cytosol. Fatty-Acid Synthase (EC 2.3.1.85, 2.3.1.86, 4.2.1.58), encoded by gvg:HMPREF0421_21228.
- Octanoyl-ACP + NAD <=> NADH + H+ + (2E)-Octenoyl-[acp] in the cytosol. Trans Oct-2-Enoyl-[Acp] Reductase (EC 1.3.1.9, 2.3.1.86), encoded by gvg:HMPREF0421_21228.
- HMA <=> (2E)-Tetradecenoyl-[acp] + H2O in the cytosol. Fatty-Acid Synthase (EC 2.3.1.85, 2.3.1.86, 4.2.1.59), encoded by gvg:HMPREF0421_21228.
- NAD + Myristoyl-ACP <=> NADH + 2 H+ + (2E)-Tetradecenoyl-[acp] in the cytosol. C-acyltransferase(decarboxylating, oxoacyl- and enoyl-reducing) (EC 1.3.1.9, 2.3.1.86), encoded by gvg:HMPREF0421_21228.
- NAD + hexadecanoyl-acp <=> (2E)-Hexadecenoyl-[acp] + NADH + H+ in the cytosol. 2enoyl-acp reductase (c16:0) (EC 1.3.1.9, 2.3.1.86), encoded by gvg:HMPREF0421_21228.
- 2 H+ + R-3-hydroxypalmitoyl-acyl-carrierprotein- <=> H2O + (2E)-Hexadecenoyl-[acp] in the cytosol. Fatty-Acid Synthase (EC 2.3.1.85, 2.3.1.86, 4.2.1.61), encoded by gvg:HMPREF0421_21228.
- Hexanoyl-ACP + NAD <=> (2E)-Hexenoyl-[acp] + NADH + H+ in the cytosol. Trans Hex-2-Enoyl-[Acp]-Reductase (EC 1.3.1.9, 2.3.1.86), encoded by gvg:HMPREF0421_21228.
- D-3-Hydroxyhexanoyl-[acp] <=> H2O + (2E)-Hexenoyl-[acp] in the cytosol. Fatty-Acid Synthase (EC 2.3.1.85, 2.3.1.86, 4.2.1.58), encoded by gvg:HMPREF0421_21228.
- Butyryl-ACP + NAD <=> But-2-enoyl-[acyl-carrier protein] + NADH + 2 H+ in the cytosol. 2enoyl-acp reductase (c4:0) (EC 1.3.1.9, 2.3.1.86), encoded by gvg:HMPREF0421_21228.
- (R)-3-Hydroxybutanoyl-[acyl-carrier protein] <=> H2O + But-2-enoyl-[acyl-carrier protein] in the cytosol. Crotonoyl-[Acyl-Carrier-Protein] Hydratase (EC 4.2.1.58), encoded by gvg:HMPREF0421_21228.
- Palmitate + ATP + CoA => Palmitoyl-CoA + PPi + AMP + H+ in the cytosol. Acyl-Coenzyme A Ligase (EC 6.2.1.3), encoded by gvg:HMPREF0421_20952 or gvg:HMPREF0421_20805 or gvh:HMPREF9231_0834.
- ATP + Acetyl-CoA + H2CO3 => ADP + Phosphate + H+ + Malonyl-CoA in the cytosol. ACCOACr (EC 6.4.1.2), encoded by gvg:HMPREF0421_21230.

Genes: gvg:HMPREF0421_21228, gvg:HMPREF0421_20952, gvg:HMPREF0421_20805, gvh:HMPREF9231_0834, gvg:HMPREF0421_21230

Subsystem: Fatty acid biosynthesis